SRR9275310.asm1 (Gibbons-Lab/2021_microbiome_course_data): Heavy Metal Tolerance
Organism: an organism or community that the file does not name
5 reactions and 3 genes.
The model file names no subsystems; reactions are grouped by the subsystem or pathway that their identifiers have in BiGG, VMH, KEGG or MetaCyc, so a group may be only a fragment of its pathway.

reaction | equation | compartment | EC | gene rule | PMID
ASO3t2pp: Arsenite transporter via proton antiport  periplasm | Arsenite [cytosol] + H+ [periplasm] → Arsenite [periplasm] + H+ [cytosol] | several | - | - | -
CD2t5: Cadmium  Cd2  transport out via proton antiport  cytosolexternal | Cadmium [cytosol] + H+ [periplasm] → Cadmium [extracellular space] + H+ [cytosol] | several | - | k141_1752_41 and k141_1967_113 and k141_1967_114 | -
CD2t6: Cadmium  Cd2  transport out via proton antiport  periplasmexternal | Cadmium [periplasm] + H+ [periplasm] → Cadmium [extracellular space] + H+ [cytosol] | several | - | k141_1752_41 and k141_1967_113 and k141_1967_114 | -
ZN2t5: Zinc  Zn2  transport out via proton antiport  cytosolexternal | H+ [periplasm] + Zinc [cytosol] → H+ [cytosol] + Zinc [extracellular space] | several | - | k141_1752_41 and k141_1967_113 and k141_1967_114 | -
ZN2t6: Zinc  Zn2  transport out via proton antiport  periplasmexternal | H+ [periplasm] + Zinc [periplasm] → H+ [cytosol] + Zinc [extracellular space] | several | - | k141_1752_41 and k141_1967_113 and k141_1967_114 | -